Ubiquinone and other terpenoid-quinone biosynthesis - Erwinia amylovora CFBP1430
KEGG pathway eam00130
Organism: Erwinia amylovora CFBP1430 (Prokaryotes > Bacteria > Enterobacteria > Erwinia)
Projected from a reference pathway through KEGG orthologs, so not all of it need apply to this organism.
Class: Metabolism > Metabolism of cofactors and vitamins

Ubiquinone biosynthesis, prokaryotes, chorismate (+ polyprenyl-PP) => ubiquinol (module M00117, complete in this genome):
1) Chorismate <=> 4-Hydroxybenzoate. 4-Hydroxybenzoate + Pyruvate <=> Chorismate (R01302, EC 4.1.3.40). Catalysed by chorismate lyase: ubiC (EAMY_3331).
2) 4-Hydroxybenzoate + all-trans-Polyprenyl diphosphate => 4-Hydroxy-3-polyprenylbenzoate. all-trans-Polyprenyl diphosphate + 4-Hydroxybenzoate <=> 4-Hydroxy-3-polyprenylbenzoate + Diphosphate (R05000, EC 2.5.1.39). Catalysed by 4-hydroxybenzoate polyprenyltransferase: ubiA (EAMY_3330).
3) 4-Hydroxy-3-polyprenylbenzoate => 2-Polyprenylphenol. 2-Polyprenylphenol + CO2 <=> 4-Hydroxy-3-polyprenylbenzoate (R04985, EC 4.1.1.98). Catalysed by 4-hydroxy-3-polyprenylbenzoate decarboxylase: ubiD (EAMY_0220); flavin prenyltransferase: ubiX (EAMY_2403).
4) 2-Polyprenylphenol => 2-Polyprenyl-6-hydroxyphenol. 2-Polyprenylphenol + NADPH + H+ + Oxygen <=> 2-Polyprenyl-6-hydroxyphenol + NADP+ + H2O (R08768, EC 1.14.13.240). Catalysed by 2-polyprenylphenol 6-hydroxylase: visC (EAMY_0638).
5) 2-Polyprenyl-6-hydroxyphenol => 2-Polyprenyl-6-methoxyphenol. 2-Polyprenyl-6-hydroxyphenol + S-Adenosyl-L-methionine <=> 2-Polyprenyl-6-methoxyphenol + S-Adenosyl-L-homocysteine (R08769, EC 2.1.1.222). Catalysed by 2-polyprenyl-6-hydroxyphenyl methylase / 3-demethylubiquinone-9 3-methyltransferase: ubiG (EAMY_2346).
6) 2-Polyprenyl-6-methoxyphenol => 2-Methoxy-6-all-trans-polyprenyl-1,4-benzoquinol. 2-Polyprenyl-6-methoxyphenol + Oxygen <=> 2-Methoxy-6-all-trans-polyprenyl-1,4-benzoquinol + H2O (R12658, EC 1.14.13.-). Catalysed by 2-octaprenyl-6-methoxyphenol hydroxylase: ubiH (EAMY_0637).
7) 2-Methoxy-6-all-trans-polyprenyl-1,4-benzoquinol => 5-Methoxy-2-methyl-3-(all-trans-polyprenyl)benzene-1,4-diol. S-Adenosyl-L-methionine + 2-Methoxy-6-all-trans-polyprenyl-1,4-benzoquinol <=> S-Adenosyl-L-homocysteine + 5-Methoxy-2-methyl-3-(all-trans-polyprenyl)benzene-1,4-diol (R09737, EC 2.1.1.201). Catalysed by demethylmenaquinone methyltransferase / 2-methoxy-6-polyprenyl-1,4-benzoquinol methylase: ubiE (EAMY_0212).
8) 5-Methoxy-2-methyl-3-(all-trans-polyprenyl)benzene-1,4-diol => 3-Demethylubiquinol. 5-Methoxy-2-methyl-3-(all-trans-polyprenyl)benzene-1,4-diol + Reduced acceptor + Oxygen <=> 3-Demethylubiquinol + Acceptor + H2O (R12067, EC 1.14.99.60). Catalysed by 3-demethoxyubiquinol 3-hydroxylase: yleB (EAMY_1137).
9) 3-Demethylubiquinol => Ubiquinol. S-Adenosyl-L-methionine + 3-Demethylubiquinol <=> S-Adenosyl-L-homocysteine + Ubiquinol (R12657, EC 2.1.1.64). Catalysed by 2-polyprenyl-6-hydroxyphenyl methylase / 3-demethylubiquinone-9 3-methyltransferase: ubiG.

Further reactions:
Demethylmenaquinol => Menaquinol. Demethylmenaquinol + S-Adenosyl-L-methionine <=> Menaquinol + S-Adenosyl-L-homocysteine (R09736, EC 2.1.1.163). Catalysed by demethylmenaquinone methyltransferase / 2-methoxy-6-polyprenyl-1,4-benzoquinol methylase: ubiE.
Links 2-Polyprenyl-3-methyl-6-methoxy-1,4-benzoquinone and 2-Polyprenyl-3-methyl-5-hydroxy-6-methoxy-1,4-benzoquinone. 2-Polyprenyl-3-methyl-6-methoxy-1,4-benzoquinone + Reduced acceptor + Oxygen <=> 2-Polyprenyl-3-methyl-5-hydroxy-6-methoxy-1,4-benzoquinone + Acceptor + H2O (R08775, EC 1.14.13.-). Catalysed by 3-demethoxyubiquinol 3-hydroxylase: yleB.
2-Polyprenyl-6-methoxyphenol + Oxygen <=> 2-Polyprenyl-6-methoxy-1,4-benzoquinone + H2O (R08773, EC 1.14.13.-). Catalysed by 2-octaprenyl-6-methoxyphenol hydroxylase: ubiH.
2-Polyprenyl-6-methoxy-1,4-benzoquinone + S-Adenosyl-L-methionine <=> 2-Polyprenyl-3-methyl-6-methoxy-1,4-benzoquinone + S-Adenosyl-L-homocysteine (R08774). Catalysed by demethylmenaquinone methyltransferase / 2-methoxy-6-polyprenyl-1,4-benzoquinol methylase: ubiE.

Modules complete in this genome:
Ubiquinone biosynthesis, prokaryotes, chorismate (+ polyprenyl-PP) => ubiquinol (M00117)
